One subsystem of iCTH728 (maranasgroup/iCTH669), a genome-scale metabolic model of an organism or community that the file does not name: 5 reactions and 6 genes.
The model file names no subsystems; reactions are grouped by the subsystem or pathway that their identifiers have in BiGG, VMH, KEGG or MetaCyc, so a group may be only a fragment of its pathway.

1. Fumarase, EC 4.2.1.2
   L Malate c <-> Fumarate_c + H2O_c  (cytosol)
   Genes: CLO1313_RS03275_CDS_1 [CLO1313_RS03275] or CLO1313_RS03280_CDS_1 [CLO1313_RS03280]

2. Citrate synthase, EC 2.3.3.1, 2.3.3.3
   Acetyl CoA c + H2O_c + Oxaloacetate_c -> Citrate_c + CoA_c + H plus c  (cytosol)
   Genes: CLO1313_RS02945_CDS_1 [CLO1313_RS02945]

3. Aconitate hydratase, EC 4.2.1.3
   Citrate_c <-> Isocitrate_c  (cytosol)
   Genes: CLO1313_RS03670_CDS_1 [CLO1313_RS03670]

4. Isocitrate dehydrogenase (NADP), EC 1.1.1.42
   Isocitrate_c + NADP_c -> 2 Oxoglutarate c + CO2_c + NADPH_c  (cytosol)
   Genes: CLO1313_RS09840_CDS_1 [CLO1313_RS09840]

5. Malate dehydrogenase, EC 1.1.1.37
   L Malate c + NAD_c <-> H plus c + NADH_c + Oxaloacetate_c  (cytosol)
   Genes: CLO1313_RS09495_CDS_1 [CLO1313_RS09495]

Subsystem: Citric Acid Cycle